A KEGG organism pathway
Organism: Streptomyces niveus (Prokaryotes > Bacteria > Actinomycetota > Streptomyces) (part 1 of 2)
Genes are placed on KEGG's reference pathway by orthology. The organism may not use every step.

## Reaction sequence 1
1) L-Glutamate => L-Glutamyl-tRNA(Glu). tRNA(Glu) + L-Glutamate + ATP <=> L-Glutamyl-tRNA(Glu) + Diphosphate + AMP (R05578, EC 6.1.1.17). Catalysed by glutamyl-tRNA synthetase: BBN63_08965.
2) L-Glutamyl-tRNA(Glu) => (S)-4-Amino-5-oxopentanoate. L-Glutamyl-tRNA(Glu) + NADPH + H+ <=> (S)-4-Amino-5-oxopentanoate + tRNA(Glu) + NADP+ (R04109, EC 1.2.1.70). Catalysed by glutamyl-tRNA reductase: BBN63_13870.
3) (S)-4-Amino-5-oxopentanoate => 5-Aminolevulinate. 5-Aminolevulinate <=> (S)-4-Amino-5-oxopentanoate (R02272, EC 5.4.3.8). Catalysed by glutamate-1-semialdehyde 2,1-aminomutase: BBN63_13575.
4) 5-Aminolevulinate => Porphobilinogen. 2 5-Aminolevulinate <=> Porphobilinogen + 2 H2O (R00036, EC 4.2.1.24). Catalysed by porphobilinogen synthase: BBN63_13855.
5) Porphobilinogen => Hydroxymethylbilane. 4 Porphobilinogen + H2O <=> Hydroxymethylbilane + 4 Ammonia (R00084, EC 2.5.1.61). Catalysed by hydroxymethylbilane synthase: BBN63_02135, BBN63_13865.
6) Hydroxymethylbilane => Uroporphyrinogen III. Hydroxymethylbilane <=> Uroporphyrinogen III + H2O (R03165, EC 4.2.1.75). Catalysed by uroporphyrinogen-III synthase: BBN63_21985; uroporphyrinogen III methyltransferase / synthase: BBN63_13860.
7) Uroporphyrinogen III => Coproporphyrinogen III. Uroporphyrinogen III <=> Coproporphyrinogen III + 4 CO2 (R03197, EC 4.1.1.37). Catalysed by uroporphyrinogen decarboxylase: BBN63_06620.
8) Coproporphyrinogen III => Protoporphyrinogen IX. Coproporphyrinogen III + 2 S-Adenosyl-L-methionine <=> Protoporphyrinogen IX + 2 CO2 + 2 L-Methionine + 2 5'-Deoxyadenosine (R06895, EC 1.3.98.3). Catalysed by oxygen-independent coproporphyrinogen III oxidase: BBN63_04380.
9) Protoporphyrinogen IX => Protoporphyrin. Protoporphyrinogen IX + 3 Oxygen <=> Protoporphyrin + 3 Hydrogen peroxide (R03222, EC 1.3.3.4). Catalysed by protoporphyrinogen/coproporphyrinogen III oxidase: BBN63_06605, BBN63_20055.
10) Protoporphyrin => Heme. Protoporphyrin + Fe2+ <=> Heme + 2 H+ (R00310, EC 4.98.1.1). Catalysed by protoporphyrin/coproporphyrin ferrochelatase: BBN63_07580.

## Reaction sequence 2
1) Cob(II)yrinate a,c diamide => Adenosyl cobyrinate a,c diamide. 2 ATP + 2 Cob(II)yrinate a,c diamide + [Reduced NADPH---hemoprotein reductase] <=> 2 Triphosphate + 2 Adenosyl cobyrinate a,c diamide + [Oxidized NADPH---hemoprotein reductase] (R12184, EC 2.5.1.17). Catalysed by cob(I)alamin adenosyltransferase: BBN63_09965; cob(I)alamin adenosyltransferase: BBN63_27230.
2) Adenosyl cobyrinate a,c diamide => Adenosyl cobyrinate hexaamide. Adenosyl cobyrinate a,c diamide + 4 L-Glutamine + 4 ATP + 4 H2O <=> Adenosyl cobyrinate hexaamide + 4 L-Glutamate + 4 Orthophosphate + 4 ADP (R05225, EC 6.3.5.10). Catalysed by adenosylcobyric acid synthase: BBN63_27245.
3) Adenosyl cobyrinate hexaamide => Adenosyl cobinamide. ATP + Adenosyl cobyrinate hexaamide + (R)-1-Aminopropan-2-ol <=> ADP + Orthophosphate + Adenosyl cobinamide (R07302, EC 6.3.1.10). Catalysed by adenosylcobinamide-phosphate synthase: BBN63_27250.
4) Adenosyl cobinamide => Adenosyl cobinamide phosphate. Adenosyl cobinamide + ATP <=> Adenosyl cobinamide phosphate + ADP (R05221, EC 2.7.1.156). Catalysed by adenosylcobinamide kinase / adenosylcobinamide-phosphate guanylyltransferase: BBN63_25750. Alternatively: Adenosyl cobinamide + GTP <=> Adenosyl cobinamide phosphate + GDP (R06558, EC 2.7.1.156). Catalysed by adenosylcobinamide kinase / adenosylcobinamide-phosphate guanylyltransferase: BBN63_25750.
- Alternative to steps 3-4: Adenosyl cobyrinate hexaamide => Adenosyl cobinamide phosphate. Adenosyl cobyrinate hexaamide + D-1-Aminopropan-2-ol O-phosphate + ATP <=> Adenosyl cobinamide phosphate + ADP + Orthophosphate (R06529, EC 6.3.1.10). Catalysed by adenosylcobinamide-phosphate synthase: BBN63_27250.
5) Adenosyl cobinamide phosphate => Adenosine-GDP-cobinamide. Adenosyl cobinamide phosphate + GTP <=> Adenosine-GDP-cobinamide + Diphosphate (R05222, EC 2.7.7.62). Catalysed by adenosylcobinamide kinase / adenosylcobinamide-phosphate guanylyltransferase: BBN63_25750.
6) New starting compound: Dimethylbenzimidazole => N1-(5-Phospho-alpha-D-ribosyl)-5,6-dimethylbenzimidazole. Nicotinate D-ribonucleotide + Dimethylbenzimidazole <=> Nicotinate + N1-(5-Phospho-alpha-D-ribosyl)-5,6-dimethylbenzimidazole + H+ (R04148, EC 2.4.2.21). Catalysed by nicotinate-nucleotide--dimethylbenzimidazole phosphoribosyltransferase: BBN63_25745, BBN63_28950.
7) N1-(5-Phospho-alpha-D-ribosyl)-5,6-dimethylbenzimidazole => alpha-Ribazole. N1-(5-Phospho-alpha-D-ribosyl)-5,6-dimethylbenzimidazole + H2O <=> alpha-Ribazole + Orthophosphate (R04594, EC 3.1.3.73). Catalysed by ribonuclease H / adenosylcobalamin/alpha-ribazole phosphatase: BBN63_24835.
8) Adenosine-GDP-cobinamide + alpha-Ribazole => Cobamide coenzyme. Cobamide coenzyme + GMP <=> Adenosine-GDP-cobinamide + alpha-Ribazole (R05223, EC 2.7.8.26). Catalysed by adenosylcobinamide-GDP ribazoletransferase: BBN63_25735.

## Reaction sequence 3
1) L-Glutamyl-tRNA(Glu) => (S)-4-Amino-5-oxopentanoate. Reaction R04109 (BBN63_13870), as in step 2 of reaction sequence 1.
2) (S)-4-Amino-5-oxopentanoate => 5-Aminolevulinate. Reaction R02272 (BBN63_13575), as in step 3 of reaction sequence 1.
3) 5-Aminolevulinate => Porphobilinogen. Reaction R00036 (BBN63_13855), as in step 4 of reaction sequence 1.
4) Porphobilinogen => Hydroxymethylbilane. Reaction R00084 (BBN63_02135, BBN63_13865), as in step 5 of reaction sequence 1.
5) Hydroxymethylbilane => Uroporphyrinogen III. Reaction R03165 (BBN63_21985, BBN63_13860), as in step 6 of reaction sequence 1.
6) Uroporphyrinogen III => Coproporphyrinogen III. Reaction R03197 (BBN63_06620), as in step 7 of reaction sequence 1.
7) Coproporphyrinogen III => Coproporphyrin III. Coproporphyrinogen III + 3 Oxygen <=> Coproporphyrin III + 3 Hydrogen peroxide (R04178, EC 1.3.3.15). Catalysed by protoporphyrinogen/coproporphyrinogen III oxidase: BBN63_06605, BBN63_20055.
8) Coproporphyrin III => Fe-coproporphyrin III. Fe-coproporphyrin III + 2 H+ <=> Coproporphyrin III + Fe2+ (R11329, EC 4.99.1.9). Catalysed by protoporphyrin/coproporphyrin ferrochelatase: BBN63_07580.
9) Fe-coproporphyrin III => Heme. Fe-coproporphyrin III + 2 Hydrogen peroxide <=> Heme + 2 CO2 + 4 H2O (R11522, EC 1.3.98.5). Catalysed by hydrogen peroxide-dependent heme synthase: BBN63_06600.

## Reaction sequence 4
1) L-Glutamyl-tRNA(Glu) => (S)-4-Amino-5-oxopentanoate. Reaction R04109 (BBN63_13870), as in step 2 of reaction sequence 1.
2) (S)-4-Amino-5-oxopentanoate => 5-Aminolevulinate. Reaction R02272 (BBN63_13575), as in step 3 of reaction sequence 1.
3) 5-Aminolevulinate => Porphobilinogen. Reaction R00036 (BBN63_13855), as in step 4 of reaction sequence 1.
4) Porphobilinogen => Hydroxymethylbilane. Reaction R00084 (BBN63_02135, BBN63_13865), as in step 5 of reaction sequence 1.
5) Hydroxymethylbilane => Uroporphyrinogen III. Reaction R03165 (BBN63_21985, BBN63_13860), as in step 6 of reaction sequence 1.
6) Uroporphyrinogen III => Precorrin 2. 2 S-Adenosyl-L-methionine + Uroporphyrinogen III <=> 2 S-Adenosyl-L-homocysteine + Precorrin 2 (R03194, EC 2.1.1.107). Catalysed by uroporphyrin-III C-methyltransferase / precorrin-2 dehydrogenase / sirohydrochlorin ferrochelatase: BBN63_28955; uroporphyrinogen III methyltransferase / synthase: BBN63_13860.
7) Precorrin 2 => Sirohydrochlorin. Precorrin 2 + NAD+ <=> Sirohydrochlorin + NADH + H+ (R03947, EC 1.3.1.76). Catalysed by uroporphyrin-III C-methyltransferase / precorrin-2 dehydrogenase / sirohydrochlorin ferrochelatase: BBN63_28955.
8) Sirohydrochlorin => Siroheme. Siroheme + 2 H+ <=> Fe2+ + Sirohydrochlorin (R02864, EC 4.99.1.4). Catalysed by uroporphyrin-III C-methyltransferase / precorrin-2 dehydrogenase / sirohydrochlorin ferrochelatase: BBN63_28955.

## Reaction sequence 5
1) Chorismate => 3-[(1-Carboxyvinyl)oxy]benzoate. Chorismate <=> 3-[(1-Carboxyvinyl)oxy]benzoate + H2O (R10666, EC 4.2.1.151). Catalysed by chorismate dehydratase: BBN63_13470.
2) 3-[(1-Carboxyvinyl)oxy]benzoate => 6-Amino-6-deoxyfutalosine. S-Adenosyl-L-methionine + 3-[(1-Carboxyvinyl)oxy]benzoate + H2O <=> 6-Amino-6-deoxyfutalosine + L-Methionine + HCO3- (R10667, EC 2.5.1.120). Catalysed by aminodeoxyfutalosine synthase: BBN63_13510.
3) 6-Amino-6-deoxyfutalosine => Futalosine. 6-Amino-6-deoxyfutalosine + H2O <=> Futalosine + Ammonia (R10695, EC 3.5.4.40). Catalysed by aminodeoxyfutalosine deaminase: BBN63_08490.
4) Futalosine => Dehypoxanthine futalosine. Futalosine + H2O <=> Dehypoxanthine futalosine + Hypoxanthine (R08587, EC 3.2.2.26). Catalysed by futalosine hydrolase: BBN63_19240.
5) Dehypoxanthine futalosine => Cyclic dehypoxanthine futalosine. Dehypoxanthine futalosine + S-Adenosyl-L-methionine <=> Cyclic dehypoxanthine futalosine + 5'-Deoxyadenosine + L-Methionine (R08588, EC 1.21.98.1). Catalysed by cyclic dehypoxanthinyl futalosine synthase: BBN63_13460.
6) Cyclic dehypoxanthine futalosine => 1,4-Dihydroxy-6-naphthoate. Cyclic dehypoxanthine futalosine <=> 1,4-Dihydroxy-6-naphthoate + Glycerone (R08589, EC 4.1.99.29). Catalysed by 5,8-dihydroxy-2-naphthoate synthase: BBN63_19235.

## Reaction sequence 6
1) UMP <=> UDP. ATP + UMP <=> ADP + UDP (R00158, EC 2.7.4.22). Catalysed by uridylate kinase: BBN63_08565.
2) UDP <=> UTP. ATP + UDP <=> ADP + UTP (R00156, EC 2.7.4.6). Catalysed by nucleoside-diphosphate kinase: BBN63_23545.
3) UTP => CTP. ATP + UTP + Ammonia <=> ADP + Orthophosphate + CTP (R00571, EC 6.3.4.2). Catalysed by CTP synthase: BBN63_27655. Alternatively: ATP + UTP + L-Glutamine + H2O <=> ADP + Orthophosphate + CTP + L-Glutamate (R00573, EC 6.3.4.2). Catalysed by CTP synthase: BBN63_27655.
4) CTP <=> CDP. ATP + CDP <=> ADP + CTP (R00570, EC 2.7.4.6). Catalysed by nucleoside-diphosphate kinase: BBN63_23545.

## Reaction sequence 7
1) L-Aspartate => Iminoaspartate. L-Aspartate + Oxygen <=> Iminoaspartate + Hydrogen peroxide (R00481, EC 1.4.3.16). Catalysed by L-aspartate oxidase: BBN63_14140.
2) Iminoaspartate => Quinolinate. Quinolinate + 2 H2O + Orthophosphate <=> Iminoaspartate + Glycerone phosphate (R04292, EC 2.5.1.72). Catalysed by quinolinate synthase: BBN63_25800.
3) Quinolinate => Nicotinate D-ribonucleotide. Nicotinate D-ribonucleotide + Diphosphate + CO2 <=> Quinolinate + 5-Phospho-alpha-D-ribose 1-diphosphate (R03348, EC 2.4.2.19). Catalysed by nicotinate-nucleotide pyrophosphorylase (carboxylating): BBN63_14135.
4) Nicotinate D-ribonucleotide => Deamino-NAD+. ATP + Nicotinate D-ribonucleotide <=> Diphosphate + Deamino-NAD+ (R03005, EC 2.7.7.18). Catalysed by nicotinate-nucleotide adenylyltransferase: BBN63_23790.
5) Deamino-NAD+ => NAD+. ATP + Deamino-NAD+ + L-Glutamine + H2O <=> AMP + Diphosphate + NAD+ + L-Glutamate (R00257, EC 6.3.5.1). Catalysed by NAD+ synthase (glutamine-hydrolysing): BBN63_25215.

## Reaction sequence 8
1) Pantothenate => D-4'-Phosphopantothenate. ATP + Pantothenate <=> ADP + D-4'-Phosphopantothenate (R03018, EC 2.7.1.33). Catalysed by type I pantothenate kinase: BBN63_12780; type III pantothenate kinase: BBN63_14130.
2) D-4'-Phosphopantothenate => (R)-4'-Phosphopantothenoyl-L-cysteine. CTP + D-4'-Phosphopantothenate + L-Cysteine <=> CMP + Diphosphate + (R)-4'-Phosphopantothenoyl-L-cysteine (R04231, EC 6.3.2.5). Catalysed by phosphopantothenoylcysteine decarboxylase / phosphopantothenate---cysteine ligase: BBN63_29355.
3) (R)-4'-Phosphopantothenoyl-L-cysteine => Pantetheine 4'-phosphate. (R)-4'-Phosphopantothenoyl-L-cysteine <=> Pantetheine 4'-phosphate + CO2 (R03269, EC 4.1.1.36). Catalysed by phosphopantothenoylcysteine decarboxylase / phosphopantothenate---cysteine ligase: BBN63_29355.
4) Pantetheine 4'-phosphate => Dephospho-CoA. ATP + Pantetheine 4'-phosphate <=> Diphosphate + Dephospho-CoA (R03035, EC 2.7.7.3). Catalysed by pantetheine-phosphate adenylyltransferase: BBN63_08820.
5) Dephospho-CoA => CoA. ATP + Dephospho-CoA <=> ADP + CoA (R00130, EC 2.7.1.24). Catalysed by dephospho-CoA kinase: BBN63_26665.

## Reaction sequence 9
1) IMP => N6-(1,2-Dicarboxyethyl)-AMP. GTP + IMP + L-Aspartate <=> GDP + Orthophosphate + N6-(1,2-Dicarboxyethyl)-AMP (R01135, EC 6.3.4.4). Catalysed by adenylosuccinate synthase: BBN63_14970.
2) N6-(1,2-Dicarboxyethyl)-AMP => AMP. N6-(1,2-Dicarboxyethyl)-AMP <=> Fumarate + AMP (R01083, EC 4.3.2.2). Catalysed by adenylosuccinate lyase: BBN63_30460.
3) AMP => ADP. ATP + AMP <=> 2 ADP (R00127, EC 2.7.4.3). Catalysed by adenylate kinase: BBN63_12850.
4) ADP => ATP. ATP + NDP <=> ADP + Nucleoside triphosphate (R00331, EC 2.7.4.6). Catalysed by nucleoside-diphosphate kinase: BBN63_23545.

## Reaction sequence 10 (genes listed for only part of it)
1) Octanoyl-[acp] => [Lipoyl-carrier protein E2]-N6-octanoyl-L-lysine. Reaction R12427. No gene is listed for this step.
2) [Lipoyl-carrier protein E2]-N6-octanoyl-L-lysine => Enzyme N6-(dihydrolipoyl)lysine. [Lipoyl-carrier protein E2]-N6-octanoyl-L-lysine + [Fe-S] cluster scaffold protein carrying a [4Fe-4S]2+ cluster + 2 S-Adenosyl-L-methionine + 2 Reduced [2Fe-2S] ferredoxin + 8 H+ <=> Enzyme N6-(dihydrolipoyl)lysine + [Fe-S] cluster scaffold protein + 2 Hydrogen sulfide + 4 Fe2+ + 2 L-Methionine + 2 5'-Deoxyadenosine + 2 Oxidized [2Fe-2S] ferredoxin (R12423, EC 2.8.1.8). Catalysed by lipoyl synthase: BBN63_25655.
3) From the substrate of step 1: Octanoyl-[acp] => [Glycine cleavage system H]-N6-octanoyl-L-lysine. Reaction R12428. No gene is listed for this step.
4) [Glycine cleavage system H]-N6-octanoyl-L-lysine => Dihydrolipoylprotein. [Glycine cleavage system H]-N6-octanoyl-L-lysine + [Fe-S] cluster scaffold protein carrying a [4Fe-4S]2+ cluster + 2 S-Adenosyl-L-methionine + 2 Reduced [2Fe-2S] ferredoxin + 8 H+ <=> Dihydrolipoylprotein + [Fe-S] cluster scaffold protein + 2 Hydrogen sulfide + 4 Fe2+ + 2 L-Methionine + 2 5'-Deoxyadenosine + 2 Oxidized [2Fe-2S] ferredoxin (R12424, EC 2.8.1.8). Catalysed by lipoyl synthase: BBN63_25655.

## Reaction sequence 11 (genes listed for only part of it)
1) Uroporphyrinogen III => Precorrin 2. Reaction R03194 (BBN63_28955, BBN63_13860), as in step 6 of reaction sequence 4.
2) Precorrin 2 => Sirohydrochlorin. Reaction R03947 (BBN63_28955), as in step 7 of reaction sequence 4.
3) Sirohydrochlorin => Cobalt-sirohydrochlorin. Sirohydrochlorin + Cobalt ion <=> Cobalt-sirohydrochlorin + 2 H+ (R05807, EC 4.99.1.3). Catalysed by sirohydrochlorin cobaltochelatase: BBN63_27190.
4) Cobalt-sirohydrochlorin => Cobalt-factor III. Cobalt-sirohydrochlorin + S-Adenosyl-L-methionine <=> Cobalt-factor III + S-Adenosyl-L-homocysteine (R05808, EC 2.1.1.151). Catalysed by precorrin-2/cobalt-factor-2 C20-methyltransferase: BBN63_27220.
5) Cobalt-factor III => Cobalt-precorrin 4. Reaction R11580. No gene is listed for this step.
6) Cobalt-precorrin 4 => Cobalt-precorrin 5A. Cobalt-precorrin 4 + S-Adenosyl-L-methionine <=> Cobalt-precorrin 5A + S-Adenosyl-L-homocysteine (R05810, EC 2.1.1.271). Catalysed by precorrin-4/cobalt-precorrin-4 C11-methyltransferase: BBN63_27210.
7) Cobalt-precorrin 5A => Cobalt-precorrin 5B. Reaction R07772. No gene is listed for this step.
8) Cobalt-precorrin 5B => Cobalt-precorrin 6. Reaction R07773. No gene is listed for this step.
9) Cobalt-precorrin 6 => Cobalt-dihydro-precorrin 6. Cobalt-precorrin 6 + NADH + H+ <=> Cobalt-dihydro-precorrin 6 + NAD+ (R05812, EC 1.3.1.106). Catalysed by precorrin-6A/cobalt-precorrin-6A reductase: BBN63_04020.
10) Cobalt-dihydro-precorrin 6 => Cobalt-precorrin 7. Cobalt-dihydro-precorrin 6 + S-Adenosyl-L-methionine <=> Cobalt-precorrin 7 + S-Adenosyl-L-homocysteine + CO2 (R07774, EC 2.1.1.196). Catalysed by precorrin-6B C5,15-methyltransferase / cobalt-precorrin-6B C5,C15-methyltransferase: BBN63_27205, BBN63_28945.
11) Cobalt-precorrin 7 => Cobalt-precorrin 8. Cobalt-precorrin 7 + S-Adenosyl-L-methionine <=> Cobalt-precorrin 8 + S-Adenosyl-L-homocysteine (R07775, EC 2.1.1.289). Catalysed by precorrin-6B C5,15-methyltransferase / cobalt-precorrin-6B C5,C15-methyltransferase: BBN63_27205, BBN63_28945.
12) Cobalt-precorrin 8 <=> Cobyrinate (R05814, EC 5.4.99.60). Catalysed by precorrin-8X/cobalt-precorrin-8 methylmutase: BBN63_27195.
13) Cobyrinate => Cob(II)yrinate a,c diamide. Cobyrinate + 2 L-Glutamine + 2 ATP + 2 H2O <=> Cob(II)yrinate a,c diamide + 2 L-Glutamate + 2 ADP + 2 Orthophosphate (R05815, EC 6.3.5.11). Catalysed by cobyrinic acid a,c-diamide synthase: BBN63_27225.

## Reaction sequence 12 (genes listed for only part of it)
1) Uroporphyrinogen III => Precorrin 2. Reaction R03194 (BBN63_28955, BBN63_13860), as in step 6 of reaction sequence 4.
2) Precorrin 2 => Precorrin 3A. S-Adenosyl-L-methionine + Precorrin 2 <=> S-Adenosyl-L-homocysteine + Precorrin 3A + H+ (R03948, EC 2.1.1.130). Catalysed by precorrin-2/cobalt-factor-2 C20-methyltransferase: BBN63_27220.
3) Precorrin 3A => Precorrin 3B. Reaction R05217. No gene is listed for this step.
4) Precorrin 3B => Precorrin 4. Reaction R05180. No gene is listed for this step.
5) Precorrin 4 => Precorrin 5. S-Adenosyl-L-methionine + Precorrin 4 <=> S-Adenosyl-L-homocysteine + Precorrin 5 (R05181, EC 2.1.1.133). Catalysed by precorrin-4/cobalt-precorrin-4 C11-methyltransferase: BBN63_27210.
6) Precorrin 5 => Precorrin 6X. Precorrin 6X + Acetate + S-Adenosyl-L-homocysteine <=> Precorrin 5 + S-Adenosyl-L-methionine + H2O (R05219, EC 2.1.1.152). Catalysed by precorrin-6A synthase: BBN63_04015.
7) Precorrin 6X => Precorrin 6Y. Precorrin 6Y + NADP+ <=> Precorrin 6X + NADPH + H+ (R05150, EC 1.3.1.54). Catalysed by precorrin-6A/cobalt-precorrin-6A reductase: BBN63_04020.
8) Precorrin 6Y => Precorrin 8X. 2 S-Adenosyl-L-methionine + Precorrin 6Y <=> 2 S-Adenosyl-L-homocysteine + Precorrin 8X + CO2 (R05149, EC 2.1.1.132). Catalysed by precorrin-6B C5,15-methyltransferase / cobalt-precorrin-6B C5,C15-methyltransferase: BBN63_27205, BBN63_28945.
9) Precorrin 8X <=> Hydrogenobyrinate (R05177, EC 5.4.99.61). Catalysed by precorrin-8X/cobalt-precorrin-8 methylmutase: BBN63_27195.
10) Hydrogenobyrinate => Hydrogenobyrinate a,c diamide. Hydrogenobyrinate + 2 L-Glutamine + 2 ATP + 2 H2O <=> Hydrogenobyrinate a,c diamide + 2 Orthophosphate + 2 L-Glutamate + 2 ADP (R05224, EC 6.3.5.9). Catalysed by cobyrinic acid a,c-diamide synthase: BBN63_27225.
11) Hydrogenobyrinate a,c diamide => Cob(II)yrinate a,c diamide. Hydrogenobyrinate a,c diamide + Cobalt ion + ATP + H2O <=> Cob(II)yrinate a,c diamide + Orthophosphate + ADP + H+ (R05227, EC 6.6.1.2). Catalysed by cobaltochelatase CobN: BBN63_27240.

## Reaction sequence 13 (genes listed for only part of it)
1) GTP => 2,5-Diamino-6-(5-phospho-D-ribosylamino)pyrimidin-4(3H)-one. GTP + 4 H2O <=> Formate + 2,5-Diamino-6-(5-phospho-D-ribosylamino)pyrimidin-4(3H)-one + 2 Orthophosphate (R00425, EC 3.5.4.25). Catalysed by 3,4-dihydroxy 2-butanone 4-phosphate synthase / GTP cyclohydrolase II: BBN63_29555.
2) 2,5-Diamino-6-(5-phospho-D-ribosylamino)pyrimidin-4(3H)-one => 5-Amino-6-(5'-phosphoribosylamino)uracil. Reaction R03459. No gene is listed for this step.
3) 5-Amino-6-(5'-phosphoribosylamino)uracil => 5-Amino-6-(5'-phospho-D-ribitylamino)uracil. Reaction R03458. No gene is listed for this step.
4) 5-Amino-6-(5'-phospho-D-ribitylamino)uracil => 5-Amino-6-(1-D-ribitylamino)uracil. 5-Amino-6-(5'-phospho-D-ribitylamino)uracil + H2O <=> 5-Amino-6-(1-D-ribitylamino)uracil + Orthophosphate (R07280, EC 3.1.3.104). Catalysed by FMN hydrolase / 5-amino-6-(5-phospho-D-ribitylamino)uracil phosphatase: BBN63_18100.
5) New starting compound: D-Ribulose 5-phosphate => L-3,4-Dihydroxybutan-2-one 4-phosphate. D-Ribulose 5-phosphate <=> L-3,4-Dihydroxybutan-2-one 4-phosphate + Formate (R07281, EC 4.1.99.12). Catalysed by 3,4-dihydroxy 2-butanone 4-phosphate synthase / GTP cyclohydrolase II: BBN63_29555.
6) 5-Amino-6-(1-D-ribitylamino)uracil + L-3,4-Dihydroxybutan-2-one 4-phosphate => 6,7-Dimethyl-8-(D-ribityl)lumazine. 5-Amino-6-(1-D-ribitylamino)uracil + L-3,4-Dihydroxybutan-2-one 4-phosphate <=> 6,7-Dimethyl-8-(D-ribityl)lumazine + 2 H2O + Orthophosphate (R04457, EC 2.5.1.78). Catalysed by 6,7-dimethyl-8-ribityllumazine synthase: BBN63_29560.
7) 6,7-Dimethyl-8-(D-ribityl)lumazine => Riboflavin. 2 6,7-Dimethyl-8-(D-ribityl)lumazine <=> Riboflavin + 5-Amino-6-(1-D-ribitylamino)uracil (R00066, EC 2.5.1.9). Catalysed by riboflavin synthase: BBN63_29545.
8) Riboflavin => FMN. ATP + Riboflavin <=> ADP + FMN (R00549, EC 2.7.1.26). Catalysed by riboflavin kinase / FMN adenylyltransferase: BBN63_08315.
9) FMN => FAD. ATP + FMN <=> Diphosphate + FAD (R00161, EC 2.7.7.2). Catalysed by riboflavin kinase / FMN adenylyltransferase: BBN63_08315.

The pathway described above: Biosynthesis of cofactors - Streptomyces niveus
KEGG pathway snw01240
Class: Pathway map
